T_maritima_iLJ478 (ankueken/network_reduction_by_balanced_complexes): Fatty acid synthesis
Organism: an organism or community that the file does not name
4 reactions.
The model file names no subsystems; reactions are grouped by the subsystem or pathway that their identifiers have in BiGG, VMH, KEGG or MetaCyc, so a group may be only a fragment of its pathway.

- 11 H+ + Acetoacetyl-ACP + 3 Malonyl-[acyl-carrier protein] + 8 NADPH -> 3 CO2 + Decanoyl-ACP (n-C10:0ACP) + 3 ACP + 4 H2O + 8 NADP+ in the cytosol. Fatty acid biosynthesis (n-C10:0), no gene assigned.
- Decanoyl-ACP (n-C10:0ACP) + 3 H+ + Malonyl-[acyl-carrier protein] + 2 NADPH -> CO2 + Dodecanoyl-ACP (n-C12:0ACP) + ACP + H2O + 2 NADP+ in the cytosol. Fatty acid biosynthesis (n-C12:0), no gene assigned.
- Dodecanoyl-ACP (n-C12:0ACP) + 3 H+ + Malonyl-[acyl-carrier protein] + 2 NADPH -> CO2 + ACP + H2O + Myristoyl-ACP (n-C14:0ACP) + 2 NADP+ in the cytosol. Fatty acid biosynthesis (n-C14:0), no gene assigned.
- 3 H+ + Malonyl-[acyl-carrier protein] + Myristoyl-ACP (n-C14:0ACP) + 2 NADPH -> CO2 + ACP + H2O + 2 NADP+ + Palmitoyl-ACP (n-C16:0ACP) in the cytosol. Fatty acid biosynthesis (n-C16:0), no gene assigned.